One subsystem of AGORA2 Staphylococcus aureus HI111, a genome-scale metabolic model of Staphylococcus aureus HI111, version 2.01: 21 reactions and 22 genes.

- Citrate ⇌ cis-Aconitate + Water in the cytosol. aconitase (half-reaction A, Citrate hydro-lyase) (EC 4.2.1.3), encoded by unknown gene and SW9_RS09080. MetaNetX MNXR443.
- cis-Aconitate + Water ⇌ Isocitrate in the cytosol. aconitase (half-reaction B, Isocitrate hydro-lyase) (EC 4.2.1.3), encoded by SW9_RS09080 and unknown gene. MetaNetX MNXR30609.
- Isocitrate + Nicotinamide adenine dinucleotide → 2-Oxoglutarate + Carbon dioxide + Nicotinamide adenine dinucleotide - reduced in the cytosol. isocitrate dehydrogenase NAD irreversible, no gene assigned.
- Carbon dioxide + Reduced ferredoxin + Succinyl-CoA ⇌ 2-Oxoglutarate + Coenzyme A + Oxidized ferredoxin + proton in the cytosol. 2-oxoglutarate synthase (rev) (EC 1.2.7.3), encoded by 1157002.3.929_14.peg. MetaNetX MNXR84838.
- 2-Oxoglutarate + proton + Thiamine diphosphate → 3-Carboxy-1-hydroxypropyl-ThPP + Carbon dioxide in the cytosol. 2-oxoglutarate dehydrogenase (EC 1.2.4.2), encoded by 1157002.3.1058_12.peg or 1157002.3.1059_11.peg. MetaNetX MNXR70375.
- 3-Carboxy-1-hydroxypropyl-ThPP + lipoamide ⇌ S-Succinyldihydrolipoamide + Thiamine diphosphate in the cytosol. 3-Carboxy-1-hydroxypropyl-ThPP:lipoamide (EC 1.2.4.2), encoded by 1157002.3.1058_12.peg or 1157002.3.1059_11.peg. MetaNetX MNXR79613.
- Isocitrate + Nicotinamide adenine dinucleotide phosphate → 2-Oxoglutarate + Carbon dioxide + Nicotinamide adenine dinucleotide phosphate - reduced in the cytosol. Isocitrate Dehydrogenase (NADP) (EC 1.1.1.42), encoded by 1157002.3.1397_7.peg.
- Citrate + Coenzyme A + proton ⇌ Acetyl-CoA + Water + Oxaloacetate in the cytosol. Oxaloacetate synthase, reversible (EC 2.3.3.1, 2.3.3.3, 4.1.3.7), encoded by 1157002.3.1398.peg. MetaNetX MNXR1298.
- L-malate + Nicotinamide adenine dinucleotide ⇌ proton + Nicotinamide adenine dinucleotide - reduced + Oxaloacetate in the cytosol. Malate Dehydrogenase (EC 1.1.1.299, 1.1.1.37), encoded by 1157002.3.2294_38.peg or 1157002.3.2615_38.peg. Rhea 21435; KEGG R00342; MetaNetX MNXR101439.
- ATP + Oxaloacetate → ADP + Carbon dioxide + Phosphoenolpyruvate in the cytosol. phosphoenolpyruvate carboxykinase (EC 4.1.1.49), encoded by 1157002.3.1494_20.peg.
- Flavin adenine dinucleotide reduced + Ubiquinone-8 ⇌ Flavin adenine dinucleotide oxidized + Ubiquinol-8 in the cytosol. succinate dehyrdogenase (EC 1.3.99.1), encoded by (SW9_RS08045 and SW9_RS08040) or SW9_RS08035. MetaNetX MNXR84240.
- Fumarate + Ubiquinol-8 → Ubiquinone-8 + Succinate in the cytosol. fumarate reductase (EC 1.3.99.1), no gene assigned.
- Flavin adenine dinucleotide oxidized + Succinate ⇌ Flavin adenine dinucleotide reduced + Fumarate in the cytosol. succinate dehydrogenase (EC 1.3.5.2), encoded by SW9_RS08035 and SW9_RS08040 and SW9_RS08045. MetaNetX MNXR82874.
- Fumarate + Water ⇌ L-malate in the cytosol. Fumarase (EC 4.2.1.2), encoded by 1157002.3.1556_36.peg. Rhea 12463; KEGG R01082; MetaNetX MNXR99705.
- Flavin adenine dinucleotide oxidized + L-malate → Flavin adenine dinucleotide reduced + Oxaloacetate in the cytosol. (S)-Malate:FAD oxidoreductase, irreversible, encoded by SW9_RS14460 or SW9_RS15640.
- L-malate + Ubiquinone-8 → Oxaloacetate + Ubiquinol-8 in the cytosol. Malate dehydrogenase (ubiquinone 8 as acceptor) (EC 1.1.5.4), encoded by 1157002.3.2058_40.peg or 1157002.3.2299_40.peg. MetaNetX MNXR69427.
- L-malate + Menaquinone 8 → Menaquinol 8 + Oxaloacetate in the cytosol. Malate dehydrogenase (menaquinone 8 as acceptor) (EC 1.1.5.4), encoded by 1157002.3.2058_40.peg or 1157002.3.2299_40.peg. MetaNetX MNXR26688.
- Ubiquinone-8 + Succinate → Fumarate + Ubiquinol-8 in the cytosol. succinate dehydrogenase (irreversible) (EC 1.3.5.2), encoded by 1157002.3.784_32.peg or 1157002.3.785_27.peg or 1157002.3.786_28.peg. MetaNetX MNXR69008.
- Menaquinone 8 + Succinate → Fumarate + Menaquinol 8 in the cytosol. succinate dehydrogenase (irreversible) (menaquinone8), encoded by 1157002.3.784_32.peg or 1157002.3.785_27.peg or 1157002.3.786_28.peg.
- ATP + Coenzyme A + Succinate ⇌ ADP + hydrogenphosphate + Succinyl-CoA in the cytosol. succinyl-CoA synthetase (ADP-forming) (EC 6.2.1.5), encoded by 1157002.3.884_21.peg or 1157002.3.885_20.peg. MetaNetX MNXR4958.
- dihydrolipoamide + Succinyl-CoA → S-Succinyldihydrolipoamide + Coenzyme A in the cytosol. succinyl-CoA:enzyme N6-(dihydrolipoyl)lysine S-succinyltransferase, irreversible, encoded by 1157002.3.1058_12.peg or 1157002.3.1059_11.peg.

Subsystem: Citric acid cycle